# Fatty acid metabolism - Terrisporobacter vanillatitrophus
KEGG pathway tvt01212
Organism: Terrisporobacter vanillatitrophus (Prokaryotes > Bacteria > Clostridia > Terrisporobacter)
Projected from a reference pathway through KEGG orthologs, so not all of it need apply to this organism.
Only part of this genome's gene assignments is listed here.
Class: Pathway map

[Reactions]
* Acetyl-[acyl-carrier protein] + Malonyl-[acyl-carrier protein] => Acetoacetyl-[acp]. Acetyl-[acyl-carrier protein] + Malonyl-[acyl-carrier protein] <=> Acetoacetyl-[acp] + CO2 + Acyl-carrier protein (R04355, EC 2.3.1.179). Catalysed by 3-oxoacyl-[acyl-carrier-protein] synthase II: fabF (TVTCOM_05520).
* Butyryl-[acp] + Malonyl-[acyl-carrier protein] => 3-Oxohexanoyl-[acp]. Butyryl-[acp] + Malonyl-[acyl-carrier protein] <=> 3-Oxohexanoyl-[acp] + CO2 + Acyl-carrier protein (R04952, EC 2.3.1.179). Catalysed by 3-oxoacyl-[acyl-carrier-protein] synthase II: fabF.
* Hexanoyl-[acp] + Malonyl-[acyl-carrier protein] => 3-Oxooctanoyl-[acp]. Hexanoyl-[acp] + Malonyl-[acyl-carrier protein] <=> 3-Oxooctanoyl-[acp] + CO2 + Acyl-carrier protein (R04957, EC 2.3.1.179). Catalysed by 3-oxoacyl-[acyl-carrier-protein] synthase II: fabF.
* Octanoyl-[acp] + Malonyl-[acyl-carrier protein] => 3-Oxodecanoyl-[acp]. Octanoyl-[acp] + Malonyl-[acyl-carrier protein] <=> 3-Oxodecanoyl-[acp] + CO2 + Acyl-carrier protein (R04960, EC 2.3.1.179). Catalysed by 3-oxoacyl-[acyl-carrier-protein] synthase II: fabF.
* Decanoyl-[acp] + Malonyl-[acyl-carrier protein] => 3-Oxododecanoyl-[acp]. Decanoyl-[acp] + Malonyl-[acyl-carrier protein] <=> 3-Oxododecanoyl-[acp] + CO2 + Acyl-carrier protein (R04963, EC 2.3.1.179). Catalysed by 3-oxoacyl-[acyl-carrier-protein] synthase II: fabF.
* Dodecanoyl-[acyl-carrier protein] + Malonyl-[acyl-carrier protein] => 3-Oxotetradecanoyl-[acp]. Dodecanoyl-[acyl-carrier protein] + Malonyl-[acyl-carrier protein] <=> 3-Oxotetradecanoyl-[acp] + CO2 + Acyl-carrier protein (R04726, EC 2.3.1.179). Catalysed by 3-oxoacyl-[acyl-carrier-protein] synthase II: fabF.
* Tetradecanoyl-[acp] + Malonyl-[acyl-carrier protein] => 3-Oxohexadecanoyl-[acp]. Tetradecanoyl-[acp] + Malonyl-[acyl-carrier protein] <=> 3-Oxohexadecanoyl-[acp] + CO2 + Acyl-carrier protein (R04968, EC 2.3.1.179). Catalysed by 3-oxoacyl-[acyl-carrier-protein] synthase II: fabF.
* Acetyl-CoA => Malonyl-CoA. ATP + Acetyl-CoA + HCO3- <=> ADP + Orthophosphate + Malonyl-CoA (R00742, EC 6.4.1.2). Catalysed by acetyl-CoA carboxylase, biotin carboxylase subunit: accC_1 (TVTCOM_05550), accC_2 (TVTCOM_29850); acetyl-CoA carboxylase carboxyl transferase subunit beta: accD (TVTCOM_05560).
* Acetyl-CoA + Malonyl-[acyl-carrier protein] => Acetoacetyl-[acp]. Acetyl-CoA + Malonyl-[acyl-carrier protein] <=> Acetoacetyl-[acp] + CoA + CO2 (R10707, EC 2.3.1.180). Catalysed by 3-oxoacyl-[acyl-carrier-protein] synthase III: fabH (TVTCOM_05470).
* Hexadecanoyl-[acp] => 3-Oxostearoyl-[acp]. Hexadecanoyl-[acp] + Malonyl-[acyl-carrier protein] <=> 3-Oxostearoyl-[acp] + Acyl-carrier protein + CO2 (R07762, EC 2.3.1.179). Catalysed by 3-oxoacyl-[acyl-carrier-protein] synthase II: fabF.

[Modules complete in this genome]
* Fatty acid biosynthesis, elongation (M00083)
